# One carbon pool by folate - Alcaligenes sp. SDU_A2
KEGG pathway alcs00670
Organism: Alcaligenes sp. SDU_A2 (Prokaryotes > Bacteria > Betaproteobacteria > Alcaligenes)
The steps and any description are KEGG's general ones. This genome's genes are matched to them by orthology.
Only part of this genome's gene assignments is listed here.
Class: Metabolism > Metabolism of cofactors and vitamins

[Methionine degradation (module M00035, partly present)]
(1) L-Methionine => S-Adenosyl-L-methionine. Orthophosphate + Diphosphate + S-Adenosyl-L-methionine <=> ATP + L-Methionine + H2O (R00177, EC 2.5.1.6). Catalysed by S-adenosylmethionine synthetase: metK (AADW57_03150).
(2) S-Adenosyl-L-methionine => S-Adenosyl-L-homocysteine. Reaction R04858.
(3) S-Adenosyl-L-homocysteine => L-Homocysteine. S-Adenosyl-L-homocysteine + H2O <=> Adenosine + L-Homocysteine (R00192, EC 3.13.2.1). Catalysed by adenosylhomocysteinase: ahcY (AADW57_03155).
(4) L-Serine + L-Homocysteine => L-Cystathionine. Reaction R01290.

[Further reactions]
  10-Formyltetrahydrofolate => Tetrahydrofolate. 10-Formyltetrahydrofolate + H2O <=> Formate + Tetrahydrofolate (R00944, EC 3.5.1.10). Catalysed by formyltetrahydrofolate deformylase: purU (AADW57_14310).

[Other genes on the map]
  lpdA (AADW57_08485): dihydrolipoyl dehydrogenase [K00382; EC 1.8.1.4]
  lpdA (AADW57_12425): dihydrolipoyl dehydrogenase [K00382; EC 1.8.1.4]
